One subsystem of AGORA2 Enterococcus faecium Com15, a genome-scale metabolic model of Enterococcus faecium Com15, version 2.01: 22 reactions and 17 genes.

1. Carbamoyl-Phosphate Synthase (Glutamine-Hydrolysing), EC 6.3.5.5
   2 ATP + L-glutamine + Water + Bicarbonate → 2 ADP + Carbamoyl phosphate + L-glutamate + 2 proton + hydrogenphosphate  (cytosol)
   Genes: 565663.4.482_1.peg or 565663.4.483_4.peg

2. aspartate carbamoyltransferase, EC 2.1.3.2
   L-aspartate + Carbamoyl phosphate → N-Carbamoyl-L-aspartate + proton + hydrogenphosphate  (cytosol)
   Genes: 565663.4.485_5.peg

3. Dihydroorotase, EC 3.5.2.3
   (S)-dihydroorotate + Water ⇌ N-Carbamoyl-L-aspartate + proton  (cytosol)
   Genes: 565663.4.484_6.peg

4. CTP Synthase (Glutamine), EC 6.3.4.2
   ATP + L-glutamine + Water + UTP → ADP + CTP + L-glutamate + 2 proton + hydrogenphosphate  (cytosol)
   Genes: 565663.4.1527_19.peg

5. Fumarate dependent DHORD, EC 1.3.98.1
   (S)-dihydroorotate + Fumarate → Orotate + Succinate  (cytosol)
   Genes: 565663.4.400_9.peg

6. Orotidine-5-phosphate pyrophosphate phosphoribosyltransferase, EC 2.4.2.10
   Orotate + 5-Phospho-alpha-D-ribose 1-diphosphate → Orotidine 5-phosphate + Diphosphate  (cytosol)
   Genes: 565663.4.479_14_13.peg

7. Orotidine-5-Phosphate Decarboxylase, EC 4.1.1.23
   proton + Orotidine 5-phosphate → Carbon dioxide + UMP  (cytosol)
   Genes: 565663.4.479_14_13.peg

8. Uridine Kinase (ATP:Uridine), EC 2.7.1.213, 2.7.1.48
   ATP + Uridine → ADP + proton + UMP  (cytosol)
   Genes: EFWG_RS13790 or udk

9. cytidine kinase (dCTP:Cytidine), EC 2.7.1.48
   Cytidine + dCTP → CMP + dCDP + proton  (cytosol)
   Genes: EFWG_RS13790

10. cytidine kinase (dUTP:Cytidine), EC 2.7.1.48
   Cytidine + dUTP → CMP + dUDP + proton  (cytosol)
   Genes: EFWG_RS13790

11. cytidine kinase (dATP:Cytidine), EC 2.7.1.48
   Cytidine + dATP → CMP + dADP + proton  (cytosol)
   Genes: EFWG_RS13790

12. cytidine kinase (dGTP:Cytidine), EC 2.7.1.48
   Cytidine + dGTP → CMP + dGDP + proton  (cytosol)
   Genes: EFWG_RS13790

13. cytidine kinase (dTTP:Cytidine), EC 2.7.1.48
   Cytidine + dTTP → CMP + dTDP + proton  (cytosol)
   Genes: EFWG_RS13790

14. uridine kinase (GTP:Uridine), EC 2.7.1.48
   GTP + Uridine → GDP + proton + UMP  (cytosol)
   Genes: EFWG_RS13790 or udk

15. uridine kinase (ITP:Uridine), EC 2.7.1.48
   ITP(3-) + Uridine → proton + IDP(3-) + UMP  (cytosol)
   Genes: EFWG_RS13790 or udk

16. uridine kinase (UTP:Uridine), EC 2.7.1.48
   Uridine + UTP → proton + UDP + UMP  (cytosol)
   Genes: EFWG_RS13790

17. uridine kinase (dCTP:Uridine), EC 2.7.1.48
   dCTP + Uridine → dCDP + proton + UMP  (cytosol)
   Genes: EFWG_RS13790

18. uridine kinase (dUTP:Uridine), EC 2.7.1.48
   dUTP + Uridine → dUDP + proton + UMP  (cytosol)
   Genes: EFWG_RS13790

19. uridine kinase (dATP:Uridine), EC 2.7.1.48
   dATP + Uridine → dADP + proton + UMP  (cytosol)
   Genes: EFWG_RS13790

20. uridine kinase (dGTP:Uridine), EC 2.7.1.48
   dGTP + Uridine → dGDP + proton + UMP  (cytosol)
   Genes: EFWG_RS13790

21. uridine kinase (dTTP:Uridine), EC 2.7.1.48
   dTTP + Uridine → dTDP + proton + UMP  (cytosol)
   Genes: EFWG_RS13790

22. yUMP synthetase, EC 4.2.1.70
   alpha-D-Ribose 5-phosphate + uracil ⇌ Water + Pseudouridine 5-phosphate  (cytosol)
   Genes: (EFWG_RS07855 and (EFWG_RS16995 or EFWG_RS13350)) or (unknown gene and (WP_002313886.1 or EFWG_RS10800) and unknown gene and EFWG_RS09600 and unknown gene and (EFWG_RS18100 or EFWG_RS13780))

Subsystem: Pyrimidine synthesis